Path2Models BMID000000141590: Carbon fixation in photosynthetic organisms
Organism: Bacillus anthracis str. 'Ames Ancestor'
18 reactions and 20 genes.
The model assigns no subsystems; reactions are grouped by the KEGG pathway of their KEGG reaction, so a group may be only a fragment of its pathway. Arrows are two-way because the pipeline did not curate directions.

1. D-fructose-1,6-bisphosphate D-glyceraldehyde-3-phosphate-lyase (glycerone-phosphate-forming) (MNXR2184_i), EC 4.1.2.13
   D-fructofuranose 1,6-bisphosphate(4-) <=> D-glyceraldehyde 3-phosphate + glycerone phosphate  (intracellular)
   Genes: GBAA_RS12440 or GBAA_RS27180

2. D-glyceraldehyde-3-phosphate:NAD+ oxidoreductase (phosphorylating) (MNXR2549_i), EC 1.2.1.12, 1.2.1.13, 1.2.1.59
   H(+) + NADH(2-) + 3-phosphonato-D-glyceroyl phosphate(4-) <=> D-glyceraldehyde 3-phosphate + NAD(+) + phosphate  (intracellular)
   Genes: GBAA_RS23445 or gap

3. D-glyceraldehyde-3-phosphate aldose-ketose-isomerase (MNXR5115_i), EC 5.3.1.1
   glycerone phosphate <=> D-glyceraldehyde 3-phosphate  (intracellular)
   Genes: tpiA

4. Sedoheptulose-7-phosphate:D-glyceraldehyde-3-phosphate glycolaldehyde transferase (MNXR56324_i), EC 2.2.1.1
   sedoheptulose 7-phosphate(2-) + D-glyceraldehyde 3-phosphate <=> D-xylulose 5-phosphate(2-) + D-ribose 5-phosphate  (intracellular)
   Genes: tkt or tkt

5. D-ribose-5-phosphate aldose-ketose-isomerase (MNXR55894_i), EC 5.3.1.20, 5.3.1.6
   D-ribulose 5-phosphate(2-) <=> D-ribose 5-phosphate  (intracellular)
   Genes: rpiA or rpiB

6. D-Ribulose-5-phosphate 3-epimerase (MNXR4653_i), EC 5.1.3.1
   D-xylulose 5-phosphate(2-) <=> D-ribulose 5-phosphate(2-)  (intracellular)
   Genes: rpe

7. D-Fructose 6-phosphate:D-glyceraldehyde-3-phosphate glycolaldehyde transferase (MNXR35646_i), EC 2.2.1.1
   D-xylulose 5-phosphate(2-) + D-erythrose 4-phosphate(2-) <=> D-glyceraldehyde 3-phosphate + beta-D-fructofuranose 6-phosphate(2-)  (intracellular)
   Genes: tkt or tkt

8. D-glyceraldehyde-3-phosphate:NADP+ oxidoreductase (phosphorylating) (MNXR2550_i), EC 1.2.1.13, 1.2.1.59
   H(+) + 3-phosphonato-D-glyceroyl phosphate(4-) + NADPH <=> NADP(+) + D-glyceraldehyde 3-phosphate + phosphate  (intracellular)
   Genes: GBAA_RS23445 or gap

9. (S)-malate:NADP+ oxidoreductase (MNXR3468_i), EC 1.1.1.299, 1.1.1.82
   H(+) + oxaloacetate + NADPH <=> NADP(+) + (S)-malate  (intracellular)
   Genes: mdh

10. (S)-malate:NAD+ oxidoreductase (MNXR3464_i), EC 1.1.1.299, 1.1.1.37, 1.1.1.38
   H(+) + NADH(2-) + oxaloacetate <=> NAD(+) + (S)-malate  (intracellular)
   Genes: mdh

11. (S)-malate:NAD+ oxidoreductase (decarboxylating) (MNXR3470_i), EC 1.1.1.38, 1.1.1.39, 1.1.1.40, 4.1.1.3
   NAD(+) + (S)-malate <=> NADH(2-) + CO(2) + pyruvate  (intracellular)
   Genes: GBAA_RS03195 or malS or GBAA_RS15405 or ystJ

12. ATP:oxaloacetate carboxy-lyase (transphosphorylating;phosphoenolpyruvate-forming) (MNXR4383_i), EC 4.1.1.49
   CO(2) + ADP + phosphoenolpyruvate <=> ATP + oxaloacetate  (intracellular)
   Genes: pckA

13. L-Aspartate:2-oxoglutarate aminotransferase (MNXR32641_i), EC 2.6.1.1
   oxaloacetate + L-glutamate <=> 2-oxoglutarate + L-aspartate(1-)  (intracellular)
   Genes: aspB

14. L-Alanine:2-oxoglutarate aminotransferase (MNXR32635_i), EC 2.6.1.2
   pyruvate + L-glutamate <=> 2-oxoglutarate + L-alanine zwitterion  (intracellular)
   Genes: ald or ald or aspB

15. phosphate:oxaloacetate carboxy-lyase (adding phosphate;phosphoenolpyruvate-forming) (MNXR4381_i), EC 4.1.1.31
   H(+) + oxaloacetate + phosphate <=> CO(2) + H2O + phosphoenolpyruvate  (intracellular)
   Genes: pckA

16. D-Fructose-1,6-bisphosphate 1-phosphohydrolase (MNXR39683_i), EC 3.1.3.11
   H2O + D-fructofuranose 1,6-bisphosphate(4-) <=> beta-D-fructofuranose 6-phosphate(2-) + phosphate  (intracellular)
   Genes: glpX or glpX or pfkA

17. Sedoheptulose 1,7-bisphosphate D-glyceraldehyde-3-phosphate-lyase (MNXR2186_i), EC 4.1.2.-, 4.1.2.13
   D-erythrose 4-phosphate(2-) + glycerone phosphate <=> sedoheptulose 1,7-bisphosphate(4-)  (intracellular)
   Genes: GBAA_RS12440 or GBAA_RS27180

18. ATP:3-phospho-D-glycerate 1-phosphotransferase (MNXR4189_i), EC 2.7.2.3
   3-phosphonato-D-glyceroyl phosphate(4-) + ADP <=> 3-phospho-D-glycerate + ATP  (intracellular)
   Genes: GBAA_RS26175

Genes: GBAA_RS12440, GBAA_RS27180, GBAA_RS23445, gap, tpiA, glpX, pfkA, GBAA_RS26175, pckA, mdh, tkt, rpiA, rpiB, rpe, aspB, GBAA_RS03195, malS, GBAA_RS15405, ystJ, ald